Pathway: Pertussis - Bordetella bronchiseptica MO149
KEGG pathway bbm05133
Organism: Bordetella bronchiseptica MO149 (Prokaryotes > Bacteria > Betaproteobacteria > Bordetella)
Projected from a reference pathway through KEGG orthologs, so not all of it need apply to this organism.
Class: Human Diseases > Infectious disease: bacterial

Pertussis, also known as whooping cough, is an acute respiratory infectious disease caused by a bacteria called Bordetella Pertussis. The characteristic symptoms are paroxysmal cough, inspiratory wheezing and post-tussive vomiting. Following the inhalation of respiratory secretions from an infected individual, bacteria enter the upper respiratory tract and adhere to epithelial cells. Several adhesion factors have been implicated: the filamentous hemagglutinin (FHA), fimbriae, and pertactin (Prn). Pertussis toxin (Ptx) and adenylate cyclase toxin (ACT) have been identified so far as major protein toxins of B. pertussis. PTX is a hexameric AB5-type exotoxin. Catalytic A subunit catalyzes the ADP-ribosylation of the Gi subunits of the heterotrimeric G protein, then inhibits multiple downstream pathways. ACT is able to penetrate the cytoplasmic membrane of host cells and becomes activated through the cleavage and the binding of calmodulin (CaM). Activated ACT converts ATP to cyclic AMP and subverts cellular signaling pathways.

Interactions and regulation (reference wiring, genes placed by orthology):
Magnesium sulfate is linked to bvgS (relation type not given).
bvgS activates bvgA by phosphorylation.
Nicotinate is linked to bvgS (relation type not given).
fim2 group (fim2, fimA, fim3, fimN, fimX, fim2-like, BN115_3211 [fimA]) is linked to Heparin (relation type not given).
fhaC activates fhaB/fhaS/fhaL.
fhaB/fhaS/fhaL is linked to Glycolipid (relation type not given).
sphB1 activates fhaB/fhaS/fhaL.
The complex of cyaD + cyaE/BN115_4138 [tolC] indirectly activates cyaA.
ATP is linked to cyaA (relation type not given).
cyaA is linked to 3',5'-Cyclic AMP (relation type not given).
cyaC activates cyaA.

Genes:
prn (BN115_1324): pertactin precursor [K12681]
fim2-like (BN115_3213): fimbrial subunit protein [K07345]
fim2 (BN115_3345): serotype 2 fimbrial subunit precursor [K07345]
fimA (BN115_2156): fimbrial protein [K07345]
fim3 (BN115_1617): serotype 3 fimbrial subunit precursor [K07345]
BN115_3211: fimbrial protein [K07345]
fimN (BN115_3212): fimbrial subunit protein [K07345]
fimX (BN115_3214): fimbrial protein [K07345]
fimC (BN115_2158): outer membrane usher protein precursor [K07347]
fimD (BN115_2159): fimbrial adhesin [K07347]
fhaC (BN115_2160): hemolysin activator-like protein [K07326]
sphB1 (BN115_0404): autotransporter subtilisin-like protease [K12688; EC 3.4.21.-]
fhaB (BN115_2155): filamentous hemagglutinin/adhesin [K15125]
fhaS (BN115_2786): adhesin [K15125]
fhaL (BN115_3101): adhesin [K15125]
cyaD (BN115_0312): cyclolysin secretion protein [K11003]
BN115_4138: putative outer membrane protein [K12340]
cyaE (BN115_0313): cyclolysin secretion protein [K12340]
cyaC (BN115_0309): cyclolysin-activating lysine-acyltransferase [K07389; EC 2.3.1.-]
cyaA (BN115_0310): bifunctional hemolysin-adenylate cyclase precursor [K22944; EC 4.6.1.1]
brkA (BN115_0920): serum resistance protein [K12683]
BN115_3863: putative lipoprotein [K12973; EC 2.3.1.251]
BN115_3910: hypothetical protein [K15126]
bvgS (BN115_2153): virulence sensor protein [K07679; EC 2.7.13.3]
bvgA (BN115_2154): virulence factors transcription regulator [K07690]
